Glycolysis / Gluconeogenesis - Staphylococcus aureus subsp. aureus ST228/10388 (MRSA)
KEGG pathway saut00010
Organism: Staphylococcus aureus subsp. aureus ST228/10388 (MRSA) (Prokaryotes > Bacteria > Bacilli > Staphylococcus)
Genes are placed on KEGG's reference pathway by orthology. The organism may not use every step.
Class: Metabolism > Carbohydrate metabolism

Glycolysis is the process of converting glucose into pyruvate and generating small amounts of ATP (energy) and NADH (reducing power). It is a central pathway that produces important precursor metabolites: six-carbon compounds of glucose-6P and fructose-6P and three-carbon compounds of glycerone-P, glyceraldehyde-3P, glycerate-3P, phosphoenolpyruvate, and pyruvate. Acetyl-CoA, another important precursor metabolite, is produced by oxidative decarboxylation of pyruvate. When the enzyme genes of this pathway are examined in completely sequenced genomes, the reaction steps of three-carbon compounds from glycerone-P to pyruvate form a conserved core module, which is found in almost all organisms and which sometimes contains operon structures in bacterial genomes. Gluconeogenesis is a synthesis pathway of glucose from noncarbohydrate precursors. It is essentially a reversal of glycolysis with minor variations of alternative paths.

## Glycolysis (Embden-Meyerhof pathway), glucose => pyruvate (module M00001, complete in this genome)
Step 1: alpha-D-Glucose => alpha-D-Glucose 6-phosphate. ATP + alpha-D-Glucose <=> ADP + alpha-D-Glucose 6-phosphate (R01786, EC 2.7.1.2). Catalysed by glucokinase: glcK (SAI1T1_2011220).
Step 2: alpha-D-Glucose 6-phosphate <=> D-Fructose 6-phosphate (R13199, EC 5.3.1.9). Catalysed by glucose-6-phosphate isomerase: SAI1T1_2006730.
Step 3: D-Fructose 6-phosphate => D-Fructose 1,6-bisphosphate. ATP + D-Fructose 6-phosphate <=> ADP + D-Fructose 1,6-bisphosphate (R00756, EC 2.7.1.11). Catalysed by 6-phosphofructokinase 1: pfkA (SAI1T1_2012380).
Step 4: D-Fructose 1,6-bisphosphate <=> Glycerone phosphate + D-Glyceraldehyde 3-phosphate (R01068, EC 4.1.2.13). Catalysed by fructose-bisphosphate aldolase, class I: fda (SAI1T1_2019460); fructose-bisphosphate aldolase, class II: SAI1T1_2015650.
Step 5: Glycerone phosphate <=> D-Glyceraldehyde 3-phosphate. D-Glyceraldehyde 3-phosphate <=> Glycerone phosphate (R01015, EC 5.3.1.1). Catalysed by triosephosphate isomerase (TIM): tpi (SAI1T1_2006080).
Step 6: D-Glyceraldehyde 3-phosphate <=> 3-Phospho-D-glyceroyl phosphate. D-Glyceraldehyde 3-phosphate + Orthophosphate + NAD+ <=> 3-Phospho-D-glyceroyl phosphate + NADH + H+ (R01061, EC 1.2.1.12, 1.2.1.59). Catalysed by glyceraldehyde 3-phosphate dehydrogenase (phosphorylating): gap (SAI1T1_2006060); glyceraldehyde-3-phosphate dehydrogenase (NAD(P)+) (phosphorylating): gapB (SAI1T1_2012270). Alternatively: D-Glyceraldehyde 3-phosphate + Orthophosphate + NADP+ <=> 3-Phospho-D-glyceroyl phosphate + NADPH + H+ (R01063, EC 1.2.1.59). Catalysed by glyceraldehyde-3-phosphate dehydrogenase (NAD(P)+) (phosphorylating): gapB.
Step 7: 3-Phospho-D-glyceroyl phosphate <=> 3-Phospho-D-glycerate. ATP + 3-Phospho-D-glycerate <=> ADP + 3-Phospho-D-glyceroyl phosphate (R01512, EC 2.7.2.3). Catalysed by phosphoglycerate kinase: pgk (SAI1T1_2006070).
Step 8: 3-Phospho-D-glycerate <=> 2-Phospho-D-glycerate. 2-Phospho-D-glycerate <=> 3-Phospho-D-glycerate (R01518, EC 5.4.2.11, 5.4.2.12). Catalysed by 2,3-bisphosphoglycerate-dependent phosphoglycerate mutase: SAI1T1_2002850, gpm (SAI1T1_2017910); 2,3-bisphosphoglycerate-independent phosphoglycerate mutase: pgm (SAI1T1_2006090).
Step 9: 2-Phospho-D-glycerate <=> Phosphoenolpyruvate. 2-Phospho-D-glycerate <=> Phosphoenolpyruvate + H2O (R00658, EC 4.2.1.11). Catalysed by enolase 1/2/3: eno (SAI1T1_2006100).
Step 10: Phosphoenolpyruvate => Pyruvate. ATP + Pyruvate <=> ADP + Phosphoenolpyruvate (R00200, EC 2.7.1.40). Catalysed by pyruvate kinase: pykA (SAI1T1_2012370).

## Gluconeogenesis, oxaloacetate => fructose-6P (module M00003, complete in this genome)
Step 1: Oxaloacetate => Phosphoenolpyruvate. ATP + Oxaloacetate <=> ADP + Phosphoenolpyruvate + CO2 (R00341, EC 4.1.1.49). Catalysed by phosphoenolpyruvate carboxykinase (ATP): pckA (SAI1T1_2013120).
Step 2: Phosphoenolpyruvate <=> 2-Phospho-D-glycerate. Reaction R00658 (eno), as in step 9 of module M00001.
Step 3: 2-Phospho-D-glycerate <=> 3-Phospho-D-glycerate. Reaction R01518 (SAI1T1_2002850, gpm, pgm), as in step 8 of module M00001.
Step 4: 3-Phospho-D-glycerate <=> 3-Phospho-D-glyceroyl phosphate. Reaction R01512 (pgk), as in step 7 of module M00001.
Step 5: 3-Phospho-D-glyceroyl phosphate <=> D-Glyceraldehyde 3-phosphate. Reaction R01061 (gap, gapB), as in step 6 of module M00001. Alternatively: Reaction R01063 (gapB), as in step 6 of module M00001.
Step 6: D-Glyceraldehyde 3-phosphate <=> Glycerone phosphate. Reaction R01015 (tpi), as in step 5 of module M00001.
Step 7: Glycerone phosphate + D-Glyceraldehyde 3-phosphate <=> D-Fructose 1,6-bisphosphate. Reaction R01068 (fda, SAI1T1_2015650), as in step 4 of module M00001.
Step 8: D-Fructose 1,6-bisphosphate => D-Fructose 6-phosphate. D-Fructose 1,6-bisphosphate + H2O <=> D-Fructose 6-phosphate + Orthophosphate (R00762, EC 3.1.3.11). Catalysed by fructose-1,6-bisphosphatase III: fbp (SAI1T1_2018730).

## Pyruvate oxidation, pyruvate => acetyl-CoA (module M00307, complete in this genome)
Step 1: Pyruvate + Thiamin diphosphate => 2-(alpha-Hydroxyethyl)thiamine diphosphate. Pyruvate + Thiamin diphosphate <=> 2-(alpha-Hydroxyethyl)thiamine diphosphate + CO2 (R00014, EC 1.2.4.1). Catalysed by pyruvate dehydrogenase E1 component subunit alpha: SAI1T1_2007760; pyruvate dehydrogenase E1 component subunit beta: pdhB (SAI1T1_2007770).
Step 2: 2-(alpha-Hydroxyethyl)thiamine diphosphate + Enzyme N6-(lipoyl)lysine <=> [Dihydrolipoyllysine-residue acetyltransferase] S-acetyldihydrolipoyllysine + Thiamin diphosphate (R03270, EC 1.2.4.1). Catalysed by pyruvate dehydrogenase E1 component subunit alpha: SAI1T1_2007760; pyruvate dehydrogenase E1 component subunit beta: pdhB.
Step 3: [Dihydrolipoyllysine-residue acetyltransferase] S-acetyldihydrolipoyllysine <=> Acetyl-CoA + Enzyme N6-(dihydrolipoyl)lysine. Acetyl-CoA + Enzyme N6-(dihydrolipoyl)lysine <=> CoA + [Dihydrolipoyllysine-residue acetyltransferase] S-acetyldihydrolipoyllysine (R02569, EC 2.3.1.12). Catalysed by pyruvate dehydrogenase E2 component (dihydrolipoyllysine-residue acetyltransferase): pdhC (SAI1T1_2007780).
* Alternative to steps 1-3: Pyruvate => Acetyl-CoA. Pyruvate + CoA + NAD+ <=> Acetyl-CoA + CO2 + NADH + H+ (R00209, EC 1.2.1.104). Catalysed by pyruvate dehydrogenase E1 component subunit alpha: SAI1T1_2007760; pyruvate dehydrogenase E1 component subunit beta: pdhB; dihydrolipoyl dehydrogenase: pdhD (SAI1T1_2007790), SAI1T1_2011040; pyruvate dehydrogenase E2 component (dihydrolipoyllysine-residue acetyltransferase): pdhC. Alternatively: 2 Reduced ferredoxin + Acetyl-CoA + CO2 + 2 H+ <=> 2 Oxidized ferredoxin + Pyruvate + CoA (R01196, EC 1.2.7.11). Catalysed by 2-oxoglutarate/2-oxoacid ferredoxin oxidoreductase subunit alpha: SAI1T1_2009270; 2-oxoglutarate/2-oxoacid ferredoxin oxidoreductase subunit beta: SAI1T1_2009280.
Step 4: Enzyme N6-(dihydrolipoyl)lysine <=> Enzyme N6-(lipoyl)lysine. Enzyme N6-(dihydrolipoyl)lysine + NAD+ <=> Enzyme N6-(lipoyl)lysine + NADH + H+ (R07618, EC 1.8.1.4). Catalysed by dihydrolipoyl dehydrogenase: pdhD, SAI1T1_2011040.

## Further reactions
* alpha-D-Glucose <=> beta-D-Glucose (R01602, EC 5.1.3.3). Catalysed by aldose 1-epimerase: SAI1T1_2017310.
* beta-D-Glucose => beta-D-Glucose 6-phosphate. ATP + beta-D-Glucose <=> ADP + beta-D-Glucose 6-phosphate (R01600, EC 2.7.1.2). Catalysed by glucokinase: glcK.
* alpha-D-Glucose 6-phosphate <=> beta-D-Glucose 6-phosphate (R02739, EC 5.3.1.9). Catalysed by glucose-6-phosphate isomerase: SAI1T1_2006730.
* alpha-D-Glucose 6-phosphate <=> beta-D-Fructose 6-phosphate (R02740, EC 5.3.1.9). Catalysed by glucose-6-phosphate isomerase: SAI1T1_2006730.
* Acetate => Acetyl-CoA. ATP + Acetate + CoA <=> AMP + Diphosphate + Acetyl-CoA (R00235, EC 6.2.1.1). Catalysed by acetyl-CoA synthetase: acs (SAI1T1_2012700), SAI1T1_2019480.
* Acetaldehyde <=> Acetate. Acetaldehyde + NAD+ + H2O <=> Acetate + NADH + H+ (R00710, EC 1.2.1.3). Catalysed by aldehyde dehydrogenase (NAD+): SAI1T1_2001200, aldA (SAI1T1_2015630).
* (S)-Lactate <=> Pyruvate. (S)-Lactate + NAD+ <=> Pyruvate + NADH + H+ (R00703, EC 1.1.1.27). Catalysed by L-lactate dehydrogenase: ldh (SAI1T1_2001840), ldh2 (SAI1T1_2019430).
* Ethanol <=> Acetaldehyde. Ethanol + NAD+ <=> Acetaldehyde + NADH + H+ (R00754, EC 1.1.1.1). Catalysed by acetaldehyde dehydrogenase / alcohol dehydrogenase: adhE (SAI1T1_2001030); alcohol dehydrogenase, propanol-preferring: SAI1T1_2004670.
* D-Glucose 1-phosphate <=> alpha-D-Glucose 6-phosphate (R00959, EC 5.4.2.2). Catalysed by phosphoglucomutase: SAI1T1_2018550.
* D-Glucose => alpha-D-Glucose 6-phosphate. Protein N(pi)-phospho-L-histidine + D-Glucose <=> Protein histidine + alpha-D-Glucose 6-phosphate (R02738, EC 2.7.1.199). Catalysed by sugar PTS system EIIA component: SAI1T1_2010280; maltose/glucose PTS system EIICB component: SAI1T1_2001850; glucose PTS system EIICBA or EIICB component: ptsG (SAI1T1_2001390), glcB (SAI1T1_2018900).
* Salicin => Salicin 6-phosphate. Protein N(pi)-phospho-L-histidine + Salicin <=> Protein histidine + Salicin 6-phosphate (R04394, EC 2.7.1.-). Catalysed by sugar PTS system EIIA component: SAI1T1_2010280.
* Salicin 6-phosphate => beta-D-Glucose 6-phosphate. Salicin 6-phosphate + H2O <=> Salicyl alcohol + beta-D-Glucose 6-phosphate (R05134, EC 3.2.1.86). Catalysed by 6-phospho-beta-glucosidase: bglA (SAI1T1_2002060).
* Arbutin => Arbutin 6-phosphate. Protein N(pi)-phospho-L-histidine + Arbutin <=> Protein histidine + Arbutin 6-phosphate (R05132, EC 2.7.1.-). Catalysed by sugar PTS system EIIA component: SAI1T1_2010280.
* Arbutin 6-phosphate => beta-D-Glucose 6-phosphate. Arbutin 6-phosphate + H2O <=> Hydroquinone + beta-D-Glucose 6-phosphate (R05133, EC 3.2.1.86). Catalysed by 6-phospho-beta-glucosidase: bglA.

## Compounds on the reference map, across all species
Pyruvate; Acetyl-CoA; D-Glucose; Acetate; Oxaloacetate; Thiamin diphosphate; Phosphoenolpyruvate; Acetaldehyde; D-Fructose 6-phosphate; D-Glucose 1-phosphate; Glycerone phosphate; D-Glyceraldehyde 3-phosphate; (S)-Lactate; 3-Phospho-D-glycerate; beta-D-Glucose; 3-Phospho-D-glyceroyl phosphate; alpha-D-Glucose; D-Fructose 1,6-bisphosphate; Ethanol; 2-Phospho-D-glycerate; alpha-D-Glucose 6-phosphate; 2,3-Bisphospho-D-glycerate; beta-D-Glucose 6-phosphate; Salicin; 2-(alpha-Hydroxyethyl)thiamine diphosphate; Arbutin; Arbutin 6-phosphate; Salicin 6-phosphate; Enzyme N6-(lipoyl)lysine; Enzyme N6-(dihydrolipoyl)lysine; [Dihydrolipoyllysine-residue acetyltransferase] S-acetyldihydrolipoyllysine

## Modules complete in this genome
* Glycolysis, core module involving three-carbon compounds (M00002)
* Gluconeogenesis, oxaloacetate => fructose-6P (M00003)
* Glycolysis (Embden-Meyerhof pathway), glucose => pyruvate (M00001)
* Pyruvate oxidation, pyruvate => acetyl-CoA (M00307)

## Related pathways
* Citrate cycle (TCA cycle); Pentose phosphate pathway; Starch and sucrose metabolism; Pyruvate metabolism; Propanoate metabolism; Carbon fixation by Calvin cycle
